Lactobacillus paracasei strain DmW_181 (Tjmoutinho/Lactobacillus): Glutathione metabolism
Organism: Lacticaseibacillus paracasei
5 reactions and 6 genes.
The model file names no subsystems; reactions are grouped by the subsystem or pathway that their identifiers have in BiGG, VMH, KEGG or MetaCyc, so a group may be only a fragment of its pathway.

reaction | equation | compartment | EC | gene rule | PMID
L-cysteinylglycine dipeptidase | H2O + Cys-Gly ⇌ Glycine + L-Cysteine | cytosol | 3.4.11.1, 3.4.11.2, 3.4.11.23 | 1597__SBML_DOTpSBML_DOT__peg_._1581 or (1597__SBML_DOTpSBML_DOT__peg_._1284 or 1597__SBML_DOTpSBML_DOT__peg_._2338) | -
L-Glutamate:L-cysteine gamma-ligase (ADP-forming) | ATP + L-Glutamate + L-Cysteine → ADP + Phosphate + H+ + gamma-Glutamylcysteine | cytosol | 6.3.2.2 | 1597__SBML_DOTpSBML_DOT__peg_._3334 | -
glutathione gamma-glutamylaminopeptidase | L-Glutamate + Cys-Gly → H2O + GSH | cytosol | 2.3.2.2, 3.4.19.13 | - | -
Glutathione:hydrogen-peroxide oxidoreductase | H2O2 + 2 GSH → 2 H2O + Oxidized glutathione | cytosol | 1.11.1.9 | 1597__SBML_DOTpSBML_DOT__peg_._260 or 1597__SBML_DOTpSBML_DOT__peg_._260 | -
Thiosulfate:thiol sulfurtransferase | 2 GSH + H2S2O3 ⇌ H+ + Sulfite + Oxidized glutathione + H2S | cytosol | 2.8.1.3 | 1597__SBML_DOTpSBML_DOT__peg_._925 | -